Butanoate metabolism in Gordonia bronchialis (strain ATCC 25592 / DSM 43247 / JCM 3198 / NCTC 10667)
Subsystem of Path2Models BMID000000140559, a genome-scale metabolic model of Gordonia bronchialis (strain ATCC 25592 / DSM 43247 / JCM 3198 / NCTC 10667). It holds 26 reactions and 86 genes.
The model assigns no subsystems; reactions are grouped by the KEGG pathway of their KEGG reaction, so a group may be only a fragment of its pathway. Arrows are two-way because the pipeline did not curate directions.

- H(+) + crotonoyl-CoA(4-) + FADH2 <-> H(+) + butanoyl-CoA + FAD in the intracellular. Butanoyl-CoA:oxygen 2-oxidoreductase (EC 1.3.3.6, 1.3.8.1, 1.3.8.7, 1.3.99.-, 1.3.99.2, 1.3.99.3), encoded by Gbro_3567 or Gbro_0906 or Gbro_1077 or Gbro_2001 or Gbro_2580 or Gbro_3463 or Gbro_3830 or Gbro_1022. KEGG R01175.
- H(+) + NADH(2-) + crotonoyl-CoA(4-) <-> butanoyl-CoA + NAD(+) in the intracellular. Butanoyl-CoA:(acceptor) 2,3-oxidoreductase (EC 1.3.1.44, 1.3.8.1, 1.3.99.2), encoded by Gbro_3567 or Gbro_0906 or Gbro_1022 or Gbro_1077 or Gbro_2001 or Gbro_2580 or Gbro_3463 or Gbro_3830. KEGG R01171.
- H(+) + NADH(2-) + butanoyl-CoA <-> butanal + CoA + NAD(+) in the intracellular. butanal:NAD+ oxidoreductase (CoA-acylating) (EC 1.2.1.10, 1.2.1.57), encoded by Gbro_0910. KEGG R01172.
- H(+) + butanal + NADPH <-> butan-1-ol + NADP(+) in the intracellular. R03545 (EC 1.1.1.-), no gene assigned. KEGG R03545.
- H(+) + NADH(2-) + butanal <-> butan-1-ol + NAD(+) in the intracellular. R03544 (EC 1.1.1.-), no gene assigned. KEGG R03544.
- H(+) + NADH(2-) + acetoacetyl-CoA(4-) <-> (S)-3-hydroxybutanoyl-CoA(4-) + NAD(+) in the intracellular. (S)-3-Hydroxybutanoyl-CoA:NAD+ oxidoreductase (EC 1.1.1.157, 1.1.1.211, 1.1.1.35), encoded by Gbro_4503 or Gbro_0764 or Gbro_4129. KEGG R01975.
- H2O + crotonoyl-CoA(4-) <-> (S)-3-hydroxybutanoyl-CoA(4-) in the intracellular. (S)-3-Hydroxybutanoyl-CoA hydro-lyase (EC 4.2.1.-, 4.2.1.116, 4.2.1.17, 4.2.1.55), encoded by Gbro_0491 or Gbro_0908 or Gbro_0929 or Gbro_1279 or Gbro_2737 or Gbro_3271 or Gbro_3826 or Gbro_3960 or Gbro_3981 or Gbro_4172 or Gbro_4173 or Gbro_4282 or Gbro_4503 or MetaCyc_GHJF_501_MONOMER or MetaCyc_GHJF_870_MONOMER or MetaCyc_GHJF_915_MONOMER or MetaCyc_GHJF_920_MONOMER or MetaCyc_GHJF_936_MONOMER or MetaCyc_GHJF_1295_MONOMER or MetaCyc_GHJF_1544_MONOMER or MetaCyc_GHJF_1808_MONOMER or MetaCyc_GHJF_2572_MONOMER or MetaCyc_GHJF_2585_MONOMER or MetaCyc_GHJF_2765_MONOMER or MetaCyc_GHJF_2962_MONOMER or MetaCyc_GHJF_3164_MONOMER or MetaCyc_GHJF_3239_MONOMER or MetaCyc_GHJF_3309_MONOMER or MetaCyc_GHJF_3393_MONOMER or MetaCyc_GHJF_3398_MONOMER or MetaCyc_GHJF_3870_MONOMER or MetaCyc_GHJF_4004_MONOMER or MetaCyc_GHJF_4025_MONOMER or MetaCyc_GHJF_4215_MONOMER or MetaCyc_GHJF_4216_MONOMER or MetaCyc_GHJF_4323_MONOMER. KEGG R03026.
- (R)-3-hydroxybutanoyl-CoA(4-) <-> (S)-3-hydroxybutanoyl-CoA(4-) in the intracellular. (S)-3-Hydroxybutanoyl-CoA 3-epimerase (EC 5.1.2.3), encoded by Gbro_4503. KEGG R03276.
- H(+) + acetoacetyl-CoA(4-) + NADPH <-> (S)-3-hydroxybutanoyl-CoA(4-) + NADP(+) in the intracellular. (S)-3-Hydroxybutanoyl-CoA:NADP+ oxidoreductase (EC 1.1.1.157, 1.1.1.35), encoded by Gbro_0764 or Gbro_4129 or Gbro_4503. KEGG R01976.
- 2 H(+) + succinate(2-) + NADPH <-> 4-oxobutanoate + H2O + NADP(+) in the intracellular. Succinate-semialdehyde:NADP+ oxidoreductase (EC 1.2.1.16, 1.2.1.79), encoded by Gbro_0137 or Gbro_2797 or Gbro_2911 or Gbro_4076. KEGG R00714.
- 2 H(+) + NADH(2-) + succinate(2-) <-> 4-oxobutanoate + H2O + NAD(+) in the intracellular. Succinate-semialdehyde:NAD+ oxidoreductase (EC 1.2.1.16, 1.2.1.24), encoded by Gbro_0137 or Gbro_2797 or Gbro_2911 or Gbro_4076 or MetaCyc_GHJF_4120_MONOMER. KEGG R00713.
- H(+) + NADH(2-) + (R)-acetoin <-> (R,R)-butane-2,3-diol + NAD(+) in the intracellular. (R,R)-Butane-2,3-diol:NAD+ oxidoreductase (EC 1.1.1.4), encoded by Gbro_3625. KEGG R02946.
- H(+) + NADH(2-) + butane-2,3-dione <-> (R)-acetoin + NAD(+) in the intracellular. (R)-Acetoin:NAD+ oxidoreductase (EC 1.1.1.303, 1.1.1.4, 1.1.1.5), encoded by Gbro_3625. KEGG R02855.
- 4-oxobutanoate + L-glutamate <-> 4-aminobutanoate + 2-oxoglutarate in the intracellular. 4-aminobutanoate:2-oxoglutarate aminotransferase (EC 2.6.1.19), encoded by Gbro_4074 or MetaCyc_GHJF_4118_MONOMER. KEGG R01648.
- 4-oxobutanoate + L-alanine zwitterion <-> 4-aminobutanoate + pyruvate in the intracellular. 4-aminobutyrate transaminase (pyruvate dependent) (EC 2.6.1.-, 2.6.1.96), encoded by Gbro_4074. KEGG R10178.
- H(+) + 2 pyruvate <-> CO(2) + 2-acetyllactate in the intracellular. pyruvate:pyruvate acetaldehydetransferase (decarboxylating) (EC 2.2.1.6, 4.1.3.18), encoded by Gbro_1326 or Gbro_3229 or Gbro_3230 or MetaCyc_GHJF_3267_MONOMER or MetaCyc_GHJF_3268_MONOMER. KEGG R00006, R00226.
- H(+) + CO(2) + reduced ferredoxin + acetyl-CoA(4-) <-> CoA + oxidized ferredoxin + pyruvate in the intracellular. pyruvate:ferredoxin 2-oxidoreductase (CoA-acetylating) (EC 1.2.7.-, 1.2.7.1), encoded by Gbro_0745 or Gbro_1792 or Gbro_3119 or Gbro_4489 or MetaCyc_GHJF_1372_MONOMER. KEGG R01196.
- CoA + pyruvate <-> acetyl-CoA(4-) + formate in the intracellular. Acetyl-CoA:formate C-acetyltransferase (EC 1.97.1.4, 2.3.1.54), encoded by Gbro_0745 or Gbro_1792 or Gbro_3119 or Gbro_4489. KEGG R00212.
- CoA + acetoacetyl-CoA(4-) <-> 2 acetyl-CoA(4-) in the intracellular. Acetyl-CoA:acetyl-CoA C-acetyltransferase (EC 2.3.1.16, 2.3.1.9), encoded by Gbro_1524 or Gbro_1615 or Gbro_1950 or Gbro_3355 or Gbro_3966 or Gbro_3971 or Gbro_3993 or Gbro_4166 or Gbro_4453 or Gbro_4504. KEGG R00238.
- acetoacetate + acetyl-CoA(4-) <-> (3S)-3-hydroxy-3-methylglutaryl-CoA(5-) in the intracellular. (S)-3-hydroxy-3-methylglutaryl-CoA acetoacetate-lyase (acetyl-CoA-forming) (EC 4.1.3.4), encoded by Gbro_2863 or MetaCyc_GHJF_2894_MONOMER. KEGG R01360.
- acetyl-CoA(4-) + butyrate <-> butanoyl-CoA + acetate in the intracellular. Butanoyl-CoA:acetate CoA-transferase (EC 2.8.3.8), encoded by MetaCyc_GHJF_4206_MONOMER. KEGG R01179.
- H2O + crotonoyl-CoA(4-) <-> (R)-3-hydroxybutanoyl-CoA(4-) in the intracellular. (3R)-3-Hydroxybutanoyl-CoA hydro-lyase (EC 1.1.1.36, 4.2.1.55), no gene assigned. KEGG R03027.
- acetoacetate + succinyl-CoA(5-) <-> acetoacetyl-CoA(4-) + succinate(2-) in the intracellular. succinyl-CoA:acetoacetate CoA-transferase (EC 2.8.3.5), encoded by Gbro_4163 or Gbro_4164. KEGG R00410.
- diphosphate(3-) + acetoacetyl-CoA(4-) + AMP <-> CoA + acetoacetate + ATP in the intracellular. Acetoacetate:CoA ligase (AMP-forming) (EC 6.2.1.16), encoded by Gbro_1363. KEGG R01357.
- succinate(2-) + Ubiquinone <-> Ubiquinol + fumarate(2-) in the intracellular. Succinate:ubiquinone oxidoreductase (EC 1.3.5.1), encoded by Gbro_1775 or Gbro_1776 or Gbro_1777 or Gbro_1778. KEGG R02164.
- fumarate(2-) <-> maleate(2-) in the intracellular. Maleate cis-trans-isomerase (EC 5.2.1.1), encoded by Gbro_4096. KEGG R01087.

Genes: Gbro_3567, Gbro_0906, Gbro_1077, Gbro_2001, Gbro_2580, Gbro_3463, Gbro_3830, Gbro_1022, Gbro_4503, Gbro_0764, Gbro_4129, Gbro_0491, Gbro_0908, Gbro_0929, Gbro_1279, Gbro_2737, Gbro_3271, Gbro_3826, Gbro_3960, Gbro_3981, Gbro_4172, Gbro_4173, Gbro_4282, MetaCyc_GHJF_501_MONOMER, MetaCyc_GHJF_870_MONOMER, MetaCyc_GHJF_915_MONOMER, MetaCyc_GHJF_920_MONOMER, MetaCyc_GHJF_936_MONOMER, MetaCyc_GHJF_1295_MONOMER, MetaCyc_GHJF_1544_MONOMER, MetaCyc_GHJF_1808_MONOMER, MetaCyc_GHJF_2572_MONOMER, MetaCyc_GHJF_2585_MONOMER, MetaCyc_GHJF_2765_MONOMER, MetaCyc_GHJF_2962_MONOMER, MetaCyc_GHJF_3164_MONOMER, MetaCyc_GHJF_3239_MONOMER, MetaCyc_GHJF_3309_MONOMER, MetaCyc_GHJF_3393_MONOMER, MetaCyc_GHJF_3398_MONOMER, MetaCyc_GHJF_3870_MONOMER, MetaCyc_GHJF_4004_MONOMER, MetaCyc_GHJF_4025_MONOMER, MetaCyc_GHJF_4215_MONOMER, MetaCyc_GHJF_4216_MONOMER, MetaCyc_GHJF_4323_MONOMER, Gbro_1524, Gbro_1615, Gbro_1950, Gbro_3355, Gbro_3966, Gbro_3971, Gbro_3993, Gbro_4166, Gbro_4453, Gbro_4504, Gbro_2863, MetaCyc_GHJF_2894_MONOMER, Gbro_4163, Gbro_4164, Gbro_0137, Gbro_2797, Gbro_2911, Gbro_4076, MetaCyc_GHJF_4120_MONOMER, Gbro_4074, MetaCyc_GHJF_4118_MONOMER, Gbro_1326, Gbro_3229, Gbro_3230, MetaCyc_GHJF_3267_MONOMER, MetaCyc_GHJF_3268_MONOMER, Gbro_1363, Gbro_0910, Gbro_4096, Gbro_3625, Gbro_0745, Gbro_1792, Gbro_3119, Gbro_4489, MetaCyc_GHJF_1372_MONOMER, Gbro_1775, Gbro_1776, Gbro_1777, Gbro_1778, MetaCyc_GHJF_4206_MONOMER